Fatty acid degradation in Thauera sp. (strain MZ1T)
Subsystem of Path2Models BMID000000140233, a genome-scale metabolic model of Thauera sp. (strain MZ1T). It holds 34 reactions and 42 genes.
The model assigns no subsystems; reactions are grouped by the KEGG pathway of their KEGG reaction, so a group may be only a fragment of its pathway. Arrows are two-way because the pipeline did not curate directions.

reaction | equation | compartment | EC | gene rule | PMID
MNXR54966_i: Palmitoyl-CoA:oxygen 2-oxidoreductase | H(+) + palmitoyl-CoA + FAD ⇌ H(+) + FADH2 + (E)-hexadec-2-enoyl-CoA | intracellular | 1.3.3.6, 1.3.8.7, 1.3.8.8, 1.3.8.9, 1.3.99.-, 1.3.99.13, 1.3.99.3 | Tmz1t_0805 or Tmz1t_0408 | -
MNXR1871_i: (S)-3-Hydroxyhexadecanoyl-CoA hydro-lyase | H2O + (E)-hexadec-2-enoyl-CoA ⇌ (S)-3-hydroxypalmitoyl-CoA | intracellular | 4.2.1.17, 4.2.1.74 | Tmz1t_0807 or Tmz1t_0876 | -
MNXR2906_i: (S)-3-Hydroxyhexadecanoyl-CoA:NAD+ oxidoreductase | H(+) + NADH(2-) + 3-oxopalmitoyl-CoA(4-) ⇌ NAD(+) + (S)-3-hydroxypalmitoyl-CoA | intracellular | 1.1.1.211, 1.1.1.35 | Tmz1t_0807 or Tmz1t_0809 | -
MNXR2899_i: (S)-3-Hydroxybutanoyl-CoA:NAD+ oxidoreductase | H(+) + NADH(2-) + acetoacetyl-CoA(4-) ⇌ (S)-3-hydroxybutanoyl-CoA(4-) + NAD(+) | intracellular | 1.1.1.157, 1.1.1.211, 1.1.1.35 | Tmz1t_0807 or Tmz1t_0809 or Tmz1t_1511 or Tmz1t_3082 | -
MNXR1863_i: (S)-3-Hydroxybutanoyl-CoA hydro-lyase | H2O + crotonoyl-CoA(4-) ⇌ (S)-3-hydroxybutanoyl-CoA(4-) | intracellular | 4.2.1.-, 4.2.1.116, 4.2.1.17, 4.2.1.55 | Tmz1t_0807 or Tmz1t_0876 or MetaCyc_GHEJ_87_MONOMER or MetaCyc_GHEJ_412_MONOMER or MetaCyc_GHEJ_649_MONOMER or MetaCyc_GHEJ_755_MONOMER or MetaCyc_GHEJ_883_MONOMER or MetaCyc_GHEJ_1518_MONOMER or MetaCyc_GHEJ_1523_MONOMER or MetaCyc_GHEJ_2304_MONOMER or MetaCyc_GHEJ_2428_MONOMER or MetaCyc_GHEJ_3453_MONOMER or MetaCyc_GHEJ_3554_MONOMER or MetaCyc_GHEJ_3934_MONOMER | -
MNXR6494_i: (S)-3-Hydroxybutanoyl-CoA 3-epimerase | (R)-3-hydroxybutanoyl-CoA(4-) ⇌ (S)-3-hydroxybutanoyl-CoA(4-) | intracellular | 5.1.2.3 | Tmz1t_0807 | -
MNXR2901_i: (S)-hydroxyhexanoyl-CoA:NAD+ oxidoreductase | H(+) + NADH(2-) + 3-oxohexanoyl-CoA ⇌ (S)-3-hydroxyhexanoyl-CoA + NAD(+) | intracellular | 1.1.1.211, 1.1.1.35 | Tmz1t_0807 or Tmz1t_0809 | -
MNXR1866_i: (S)-Hydroxyhexanoyl-CoA hydro-lyase | H2O + trans-hex-2-enoyl-CoA ⇌ (S)-3-hydroxyhexanoyl-CoA | intracellular | 4.2.1.-, 4.2.1.17, 4.2.1.74 | Tmz1t_0807 or Tmz1t_0876 | -
MNXR2902_i: (S)-hydroxyoctanoyl-CoA:NAD+ oxidoreductase | H(+) + NADH(2-) + 3-oxooctanoyl-CoA ⇌ (S)-3-hydroxyoctanoyl-CoA + NAD(+) | intracellular | 1.1.1.211, 1.1.1.35 | Tmz1t_0807 or Tmz1t_0809 | -
MNXR1867_i: (S)-Hydroxyoctanoyl-CoA hydro-lyase | H2O + trans-oct-2-enoyl-CoA ⇌ (S)-3-hydroxyoctanoyl-CoA | intracellular | 4.2.1.17, 4.2.1.74 | Tmz1t_0807 or Tmz1t_0876 | -
MNXR2903_i: (S)-hydroxydecanoyl-CoA:NAD+ oxidoreductase | H(+) + NADH(2-) + 3-oxodecanoyl-CoA ⇌ (S)-3-hydroxydecanoyl-CoA + NAD(+) | intracellular | 1.1.1.211, 1.1.1.35 | Tmz1t_0807 or Tmz1t_0809 | -
MNXR1868_i: (S)-Hydroxydecanoyl-CoA hydro-lyase | H2O + trans-dec-2-enoyl-CoA ⇌ (S)-3-hydroxydecanoyl-CoA | intracellular | 4.2.1.17, 4.2.1.74 | Tmz1t_0807 or Tmz1t_0876 or MetaCyc_GHEJ_87_MONOMER or MetaCyc_GHEJ_412_MONOMER or MetaCyc_GHEJ_649_MONOMER or MetaCyc_GHEJ_755_MONOMER or MetaCyc_GHEJ_883_MONOMER or MetaCyc_GHEJ_1518_MONOMER or MetaCyc_GHEJ_1523_MONOMER or MetaCyc_GHEJ_2304_MONOMER or MetaCyc_GHEJ_2428_MONOMER or MetaCyc_GHEJ_3453_MONOMER or MetaCyc_GHEJ_3554_MONOMER or MetaCyc_GHEJ_3934_MONOMER | -
MNXR2904_i: (S)-3-hydroxydodecanoyl-CoA:NAD+ oxidoreductase | H(+) + NADH(2-) + 3-oxolauroyl-CoA ⇌ (S)-3-hydroxylauroyl-CoA + NAD(+) | intracellular | 1.1.1.211, 1.1.1.35 | Tmz1t_0807 or Tmz1t_0809 | -
MNXR1869_i: (S)-3-Hydroxydodecanoyl-CoA hydro-lyase | H2O + trans-dodec-2-enoyl-CoA(4-) ⇌ (S)-3-hydroxylauroyl-CoA | intracellular | 4.2.1.17, 4.2.1.74 | Tmz1t_0807 or Tmz1t_0876 | -
MNXR5765_i: primary_alcohol:NAD+ oxidoreductase | H(+) + NADH(2-) + aldehyde ⇌ NAD(+) + a primary alcohol | intracellular | 1.1.1.1, 1.1.1.71 | Tmz1t_0608 or Tmz1t_2296 or MetaCyc_GHEJ_2328_MONOMER | -
MNXR2905_i: (S)-3-Hydroxytetradecanoyl-CoA:NAD+ oxidoreductase | H(+) + NADH(2-) + 3-oxotetradecanoyl-CoA ⇌ (S)-3-hydroxytetradecanoyl-CoA + NAD(+) | intracellular | 1.1.1.211, 1.1.1.35 | Tmz1t_0807 or Tmz1t_0809 | -
MNXR1870_i: (S)-3-Hydroxytetradecanoyl-CoA hydro-lyase | H2O + trans-tetradec-2-enoyl-CoA ⇌ (S)-3-hydroxytetradecanoyl-CoA | intracellular | 4.2.1.17, 4.2.1.74 | Tmz1t_0807 or Tmz1t_0876 | -
MNXR5569_i: Aldehyde:NAD+ oxidoreductase | H2O + aldehyde + NAD(+) ⇌ 2 H(+) + NADH(2-) + fatty acid anion | intracellular | 1.2.1.3, 1.2.1.5 | Tmz1t_2872 or Tmz1t_3946 or MetaCyc_GHEJ_1862_MONOMER or MetaCyc_GHEJ_2923_MONOMER or MetaCyc_GHEJ_3917_MONOMER or MetaCyc_GHEJ_4016_MONOMER or MetaCyc_GHEJ_2810_MONOMER | -
MNXR54963_i: Decanoyl-CoA:(acceptor) 2,3-oxidoreductase | H(+) + FADH2 + trans-dec-2-enoyl-CoA ⇌ H(+) + decanoyl-CoA + FAD | intracellular | 1.3.3.6, 1.3.8.7, 1.3.8.8, 1.3.99.-, 1.3.99.13, 1.3.99.3 | Tmz1t_0805 or Tmz1t_0408 | -
MNXR346_i: Decanoyl-CoA:acetyl-CoA C-acyltransferase | CoA + 3-oxolauroyl-CoA ⇌ acetyl-CoA(4-) + decanoyl-CoA | intracellular | 2.3.1.155, 2.3.1.16, 2.3.1.9 | Tmz1t_0409 or Tmz1t_0810 | -
MNXR343_i: butanoyl-CoA:acetyl-CoA C-butanoyltransferase | CoA + 3-oxohexanoyl-CoA ⇌ acetyl-CoA(4-) + butanoyl-CoA | intracellular | 2.3.1.155, 2.3.1.16, 2.3.1.9 | Tmz1t_0732 or Tmz1t_0806 or Tmz1t_2491 or Tmz1t_2659 or Tmz1t_0409 or Tmz1t_0810 | -
MNXR344_i: Hexanoyl-CoA:acetyl-CoA C-acyltransferase | CoA + 3-oxooctanoyl-CoA ⇌ acetyl-CoA(4-) + hexanoyl-CoA | intracellular | 2.3.1.155, 2.3.1.16, 2.3.1.9 | Tmz1t_0409 or Tmz1t_0810 | -
MNXR345_i: Octanoyl-CoA:acetyl-CoA C-acyltransferase | CoA + 3-oxodecanoyl-CoA ⇌ acetyl-CoA(4-) + octanoyl-CoA(4-) | intracellular | 2.3.1.155, 2.3.1.16, 2.3.1.9 | Tmz1t_0409 or Tmz1t_0810 | -
MNXR347_i: Lauroyl-CoA:acetyl-CoA C-acyltransferase | CoA + 3-oxotetradecanoyl-CoA ⇌ acetyl-CoA(4-) + lauroyl-CoA(4-) | intracellular | 2.3.1.155, 2.3.1.16, 2.3.1.9 | Tmz1t_0409 or Tmz1t_0810 | -
MNXR348_i: myristoyl-CoA:acetylCoA C-myristoyltransferase | CoA + 3-oxopalmitoyl-CoA(4-) ⇌ acetyl-CoA(4-) + myristoyl-CoA(4-) | intracellular | 2.3.1.155, 2.3.1.16, 2.3.1.9 | Tmz1t_0409 or Tmz1t_0810 | -
MNXR341_i: Acetyl-CoA:acetyl-CoA C-acetyltransferase | CoA + acetoacetyl-CoA(4-) ⇌ 2 acetyl-CoA(4-) | intracellular | 2.3.1.16, 2.3.1.9 | Tmz1t_0732 or Tmz1t_0806 or Tmz1t_2491 or Tmz1t_2659 | -
MNXR54965_i: Tetradecanoyl-CoA:(acceptor) 2,3-oxidoreductase | H(+) + myristoyl-CoA(4-) + FAD ⇌ H(+) + FADH2 + trans-tetradec-2-enoyl-CoA | intracellular | 1.3.3.6, 1.3.8.7, 1.3.8.8, 1.3.8.9, 1.3.99.-, 1.3.99.13, 1.3.99.3 | Tmz1t_0805 or Tmz1t_0408 | -
MNXR54964_i: Lauroyl-CoA:(acceptor) 2,3-oxidoreductase | H(+) + lauroyl-CoA(4-) + FAD ⇌ H(+) + FADH2 + trans-dodec-2-enoyl-CoA(4-) | intracellular | 1.3.3.6, 1.3.8.7, 1.3.8.8, 1.3.99.-, 1.3.99.13, 1.3.99.3 | Tmz1t_0805 or Tmz1t_0408 | -
MNXR54962_i: Octanoyl-CoA:oxygen 2-oxidoreductase | H(+) + octanoyl-CoA(4-) + FAD ⇌ H(+) + FADH2 + trans-oct-2-enoyl-CoA | intracellular | 1.3.3.6, 1.3.8.7, 1.3.8.8, 1.3.99.-, 1.3.99.13, 1.3.99.3 | Tmz1t_0805 or Tmz1t_0408 | -
MNXR54961_i: Hexanoyl-CoA:(acceptor) 2,3-oxidoreductase | H(+) + FADH2 + trans-hex-2-enoyl-CoA ⇌ H(+) + hexanoyl-CoA + FAD | intracellular | 1.3.3.6, 1.3.8.1, 1.3.8.7, 1.3.8.8, 1.3.99.-, 1.3.99.13, 1.3.99.2, 1.3.99.3 | Tmz1t_0805 or Tmz1t_0408 | -
MNXR54960_i: Butanoyl-CoA:oxygen 2-oxidoreductase | H(+) + crotonoyl-CoA(4-) + FADH2 ⇌ H(+) + butanoyl-CoA + FAD | intracellular | 1.3.3.6, 1.3.8.1, 1.3.8.7, 1.3.99.-, 1.3.99.2, 1.3.99.3 | Tmz1t_0805 or Tmz1t_0408 | -
MNXR41664_i: cis,cis-3,6-Dodecadienoyl-CoA delta3-cis-delta2-trans-isomerase | trans,cis-Lauro-2,6-dienoyl-CoA ⇌ cis,cis-3,6-Dodecadienoyl-CoA | intracellular | 5.3.3.8 | Tmz1t_0807 | -
MNXR55598_i: Glutaryl-CoA:(acceptor) 2,3-oxidoreductase (decarboxylating) | H(+) + CO(2) + crotonoyl-CoA(4-) + FADH2 ⇌ 2 H(+) + glutaryl-CoA(5-) + FAD | intracellular | 1.3.8.6, 1.3.99.7 | Tmz1t_0419 | -
MNXR2003_i: Palmitate:CoA ligase (AMP-forming) | diphosphate(3-) + AMP + palmitoyl-CoA ⇌ palmitate + CoA + ATP | intracellular | 6.2.1.12, 6.2.1.3 | Tmz1t_0406 or Tmz1t_3077 or Tmz1t_3365 or MetaCyc_GHEJ_416_MONOMER or MetaCyc_GHEJ_1403_MONOMER or MetaCyc_GHEJ_3496_MONOMER | -

Genes: Tmz1t_0805, Tmz1t_0408, Tmz1t_0807, Tmz1t_0809, Tmz1t_1511, Tmz1t_3082, Tmz1t_0876, MetaCyc_GHEJ_87_MONOMER, MetaCyc_GHEJ_412_MONOMER, MetaCyc_GHEJ_649_MONOMER, MetaCyc_GHEJ_755_MONOMER, MetaCyc_GHEJ_883_MONOMER, MetaCyc_GHEJ_1518_MONOMER, MetaCyc_GHEJ_1523_MONOMER, MetaCyc_GHEJ_2304_MONOMER, MetaCyc_GHEJ_2428_MONOMER, MetaCyc_GHEJ_3453_MONOMER, MetaCyc_GHEJ_3554_MONOMER, MetaCyc_GHEJ_3934_MONOMER, Tmz1t_0732, Tmz1t_0806, Tmz1t_2491, Tmz1t_2659, Tmz1t_0409, Tmz1t_0810, Tmz1t_0608, Tmz1t_2296, MetaCyc_GHEJ_2328_MONOMER, Tmz1t_0419, Tmz1t_2872, Tmz1t_3946, MetaCyc_GHEJ_1862_MONOMER, MetaCyc_GHEJ_2923_MONOMER, MetaCyc_GHEJ_3917_MONOMER, MetaCyc_GHEJ_4016_MONOMER, MetaCyc_GHEJ_2810_MONOMER, Tmz1t_0406, Tmz1t_3077, Tmz1t_3365, MetaCyc_GHEJ_416_MONOMER, MetaCyc_GHEJ_1403_MONOMER, MetaCyc_GHEJ_3496_MONOMER